One subsystem of Gut microbiome atlas model msp_0520c, a genome-scale metabolic model of Bacteroides gallinarum (metagenomic species pangenome msp_0520c): 6 reactions.
The model file names no subsystems; reactions are grouped by the subsystem or pathway that their identifiers have in BiGG, VMH, KEGG or MetaCyc, so a group may be only a fragment of its pathway.

1. beta-D-Galactosyl-1,4-beta-D-glucosylceramide galactohydrolase, EC 3.2.1.23
   H2O + LacCer → beta D-Galactose + Glucocerebroside  (cytosol)

2. D-Glucosyl-N-acylsphingosine glucohydrolase, EC 3.2.1.45
   H2O + Glucocerebroside → D-Glucose + Ceramide  (cytosol)

3. Acylneuraminyl hydrolase, EC 3.2.1.18
   H2O + GM4 → Neu5Ac + Cerebroside  (cytosol)

4. Sulfatide sulfohydrolase, EC 3.1.6.1, 3.1.6.8
   H2O + Sulfatide → Sulfate + H+ + Cerebroside  (cytosol)

5. beta-D-Galactosyl-1,4-beta-D-glucosylceramide galactohydrolase, EC 3.2.1.23
   H2O + LacCer → Galactose + Glucocerebroside  (cytosol)

6. Digalactosylceramide galactohydrolase, EC 3.2.1.22
   H2O + Digalactosylceramide → Galactose + Cerebroside  (cytosol)

Subsystem: Sphingolipid metabolism